One subsystem of AGORA2 Escherichia coli W, a genome-scale metabolic model of Escherichia coli W, version 2.01: 9 reactions and 8 genes.

- (S)-3-hydroxybutanoyl-CoA(4-) <-> (R)-3-hydroxybutanoyl-CoA(4-) in the cytosol. (S)-3-Hydroxybutanoyl-coa[c] 3-epimerase (EC 5.1.2.3), encoded by WFL_RS21205 or WFL_RS12970. MetaNetX MNXR6494.
- Acetoacetyl-CoA + Acetate <-> Acetoacetate + Acetyl-CoA in the cytosol. Acetyl-CoA:acetoacetyl-CoA transferase, reversible (EC 2.8.3.8), encoded by WFL_RS09510 and WFL_RS09510. MetaNetX MNXR340.
- (R)-3-hydroxybutyrate + NAD+ <-> Acetoacetate + H+ + NADH in the cytosol. (R)-3-Hydroxybutanoate:NAD+ oxidoreductase (EC 1.1.1.30), encoded by WFL_RS15075. MetaNetX MNXR943.
- Acetate + Butanoyl-CoA <-> Acetyl-CoA + Butyrate in the cytosol. Acetyl-CoA:butyrate-CoA transferase, reversible (EC 2.8.3.8), encoded by WFL_RS09510 and WFL_RS09510. MetaNetX MNXR980.
- FAD + glutaryl-CoA(5-) + H+ -> crotonoyl-CoA(4-) + CO2 + FADH2 in the cytosol. glutaryl-CoA dehydrogenase (EC 1.3.8.6), no gene assigned. MetaNetX MNXR83034.
- crotonoyl-CoA(4-) + H+ + NADH <-> Butanoyl-CoA + NAD+ in the cytosol. acyl-CoA dehydrogenase (butanoyl-CoA) (EC 1.3.8.1), encoded by WFL_RS01240. MetaNetX MNXR410.
- D-Malate + NAD+ -> CO2 + NADH + Pyruvate in the cytosol. malate decarboxylating oxidoreductase (decarboxylating) (EC 1.1.1.83), encoded by WFL_RS10090 and WFL_RS10090. MetaNetX MNXR3382.
- H2O + NAD+ + Succinic semialdehyde <-> 2 H+ + NADH + Succinate in the cytosol. succinate-semialdehyde dehydrogenase (NAD), reversible (EC 1.2.1.16, 1.2.1.24), encoded by WFL_RS08460. MetaNetX MNXR4909.
- H2O + NADP+ + Succinic semialdehyde <-> 2 H+ + NADPH + Succinate in the cytosol. succinate-semialdehyde dehydrogenase (NADP), reversible (EC 1.2.1.16), encoded by WFL_RS14670. MetaNetX MNXR4910.

Genes: WFL_RS21205, WFL_RS12970, WFL_RS09510, WFL_RS01240, WFL_RS15075, WFL_RS10090, WFL_RS08460, WFL_RS14670

Subsystem: Butanoate metabolism